AraGEM2010_copy (LucianaMartins26/DielModels): Glycosphingolipid biosynthesis - globo series
Organism: Arabidopsis thaliana
6 reactions and 4 genes.
The model file names no subsystems; reactions are grouped by the subsystem or pathway that their identifiers have in BiGG, VMH, KEGG or MetaCyc, so a group may be only a fragment of its pathway.

1. glycosyl hydrolase family 20 protein
   Globoside + H2O_c ⇌ Globotriaosylceramide + N-Acetyl-D-galactosamine  (c_Day)
   Genes: HEXO2 or HEXO1

2. alpha-galactosidase, putative / melibiase, putative / alpha-D-galactoside galactohydrolase, putative
   Globotriaosylceramide + H2O_c ⇌ Lactosylceramide + alpha-D-Galactose  (c_Day)
   Genes: AT3G56310

3. galactoside 2-alpha-L-fucosyltransferase / xyloglucan alpha-(1,2)-fucosyltransferase (FUT1) (FT1)
   GDP-L-fucose + Galactosylgloboside ⇌ GDP + Globo-H  (c_Day)
   Genes: FT1

4. glycosyl hydrolase family 20 protein
   Globoside + H2O_c ⇌ Globotriaosylceramide + N-Acetyl-D-galactosamine  (c_Night)
   Genes: HEXO2 or HEXO1

5. alpha-galactosidase, putative / melibiase, putative / alpha-D-galactoside galactohydrolase, putative
   Globotriaosylceramide + H2O_c ⇌ Lactosylceramide + alpha-D-Galactose  (c_Night)
   Genes: AT3G56310

6. galactoside 2-alpha-L-fucosyltransferase / xyloglucan alpha-(1,2)-fucosyltransferase (FUT1) (FT1)
   GDP-L-fucose + Galactosylgloboside ⇌ GDP + Globo-H  (c_Night)
   Genes: FT1

Genes: AT3G56310, HEXO2, HEXO1, FT1